One subsystem of AGORA2 Staphylococcus aureus M1063, a genome-scale metabolic model of Staphylococcus aureus M1063, version 2.01: 5 reactions and 5 genes.

reaction | equation | compartment | EC | gene rule | PMID
Hydroxymethylglutaryl CoA synthase | CoA + H+ + Hydroxymethylglutaryl-CoA <-> Acetoacetyl-CoA + Acetyl-CoA + H2O | cytosol | 2.3.3.10 | U5G_RS07655 | -
Mevalonate Kinase (ATP) Cytosol | ATP + (R)-mevalonate -> (R)-5-phosphonatomevalonate(3-) + ADP + H+ | cytosol | - | U5G_RS11275 | -
Phosphomevalonate Kinase, Cytosol | (R)-5-phosphonatomevalonate(3-) + ATP -> (R)-5-Diphosphomevalonate + ADP | cytosol | - | U5G_RS11285 | -
Diphosphomevalonate Decarboxylase, Cytosol | (R)-5-Diphosphomevalonate + ATP -> ADP + CO2 + Isopentenyl diphosphate + phosphate | cytosol | - | U5G_RS11280 | -
Isopentenyl-Diphosphate D-Isomerase | Isopentenyl diphosphate <-> Dimethylallyl diphosphate | cytosol | 5.3.3.2 | U5G_RS06670 | -

Genes: U5G_RS11280, U5G_RS07655, U5G_RS06670, U5G_RS11275, U5G_RS11285

Subsystem: Squalene and cholesterol synthesis